blankName (saracardoso/Metabolic_Models): Drug metabolism (part 1 of 4)
Organism: Homo sapiens
572 reactions and 55 genes.

reaction | equation | compartment | EC | gene rule | PMID
MAR12336: uptake of 1-OH-midazolam-glucuronide into hepatocytes | 1'-OH-midazolam-glucuronide [extracellular] => 1'-OH-midazolam-glucuronide [cytosol] | several | - | - | 17498391 Closed in the default model.
MAR12371: beta oxidation of 3-S-hydroxy-pravastatin-CoA to tatranor-CoA derivative in hepatocytes, mitochondria | 2 CoA + 2 FAD + 2 H2O + 2 NAD+ + 3'-S-hydroxy-pravastatin-CoA => 2 acetyl-CoA + 2 FADH2 + 2 H+ + 2 NADH + O2 + 3'-S-hydroxy-pravastatin-tetranor-CoA | mitochondria | 1.3.99.-, 4.2.1.17, 1.1.1.211, 2.3.1.16 | ACADVL or HADHA or HADHB | 1680649
MAR12897: 3HPVSTETCOAitm | 3'-S-hydroxy-pravastatin-tetranor-CoA [mitochondria] <=> 3'-S-hydroxy-pravastatin-tetranor-CoA [cytosol] | several | - | - | -
MAR12992: 3HPVSTEThc | H2O + 3'-S-hydroxy-pravastatin-tetranor-CoA => CoA + H+ + 3'-S-hydroxy-pravastatin-tetranor | cytosol | - | - | -
MAR12373: efflux of 3-S-hydroxy-pravastatin-tetranor into bile | ATP [cytosol] + H2O [cytosol] + 3'-S-hydroxy-pravastatin-tetranor [cytosol] => ADP [cytosol] + H+ [cytosol] + Pi [cytosol] + 3'-S-hydroxy-pravastatin-tetranor [extracellular] | several | - | ABCC2 or ABCB11 or ABCG2 | 16714062, 17177112 Closed in the default model.
MAR12374: exit of 3-S-hydroxy-pravastatin-tetranor into hepatic vein | 3'-S-hydroxy-pravastatin-tetranor [cytosol] <=> 3'-S-hydroxy-pravastatin-tetranor [extracellular] | several | - | - | 1680649, 11192473, 9804052, 16714062, 18563955
MAR12386: formation of 3-methoxy-acetaminophen in hepatocytes | SAM + 3-hydroxy-acetaminophen => H+ + SAH + 3-methoxy-acetaminophen | cytosol | - | - | 6705983, 3936286, 12418493 Closed in the default model.
MAR12836: sulphation of 3-methoxy-acetaminophen in hepatocytes | PAPS + SAH + 3-methoxy-acetaminophen => PAP + SAM + sulphate-conjugate-3-methoxy-acetaminophen | cytosol | - | - | 1026559, 11215692 Closed in the default model.
MAR12837: efflux of sulphate-conjugate-3-methoxy-acetaminophen into hepatic vein | ATP [cytosol] + H2O [cytosol] + sulphate-conjugate-3-methoxy-acetaminophen [cytosol] => ADP [cytosol] + H+ [cytosol] + Pi [cytosol] + sulphate-conjugate-3-methoxy-acetaminophen [extracellular] | several | - | - | 1026559, 11215692 Closed in the default model.
MAR12901: 3MEACMPitr | 3-methoxy-acetaminophen [cytosol] => 3-methoxy-acetaminophen [endoplasmic reticulum] | several | - | - | - Closed in the default model.
MAR12728: glucuronidation of 3-methoxy-acetaminophen in hepatocytes | SAH + UDP-glucuronate + 3-methoxy-acetaminophen => SAM + UDP + glucuronide-conjugate of 3-methoxy-acetaminophen | endoplasmic reticulum | 2.4.1.17 | UGT1A6 or UGT1A9 or UGT1A1 | 1026559, 11215692 Closed in the default model.
MAR12388: efflux of 3-OH-acetaminophen into hepatic vein | ATP [cytosol] + H2O [cytosol] + 3-hydroxy-acetaminophen [cytosol] => ADP [cytosol] + H+ [cytosol] + Pi [cytosol] + 3-hydroxy-acetaminophen [extracellular] | several | - | - | 1026559, 11215692 Closed in the default model.
MAR12409: oxidation of 3-alpha-iso-pravastatin to 5,6-epoxy-3-alpha-iso-pravastatin in hepatocytes | H+ + NADPH + O2 + 3-alpha-iso-pravastatin => H2O + NADP+ + 5,6-epoxy-3-alpha-iso-pravastatin | endoplasmic reticulum | 1.14.13.- | CYP3A4 | 9929499, 1680649, 9804052, 11192474 Closed in the default model.
MAR12909: 56EPPVSitr | 5,6-epoxy-3-alpha-iso-pravastatin [endoplasmic reticulum] => 5,6-epoxy-3-alpha-iso-pravastatin [cytosol] | several | - | - | - Closed in the default model.
MAR12410: efflux of 5,6-epoxy-3-alpha-iso-pravastatin into bile | ATP [cytosol] + H2O [cytosol] + 5,6-epoxy-3-alpha-iso-pravastatin [cytosol] => ADP [cytosol] + H+ [cytosol] + Pi [cytosol] + 5,6-epoxy-3-alpha-iso-pravastatin [extracellular] | several | - | ABCC2 or ABCB11 or ABCG2 | 16714062, 17177112 Closed in the default model.
MAR12411: exit of 5,6-epoxy-3-alpha-iso-pravastatin into hepatic vein | 5,6-epoxy-3-alpha-iso-pravastatin [cytosol] => 5,6-epoxy-3-alpha-iso-pravastatin [extracellular] | several | - | - | 1680649, 11192473, 9804052, 16714062, 18563955 Closed in the default model.
MAR12413: exit of 5-hydroxy-fluvastatin-glucuronide into hepatic vein for excretion in urine | 5-hydroxy-fluvastatin-glucuronide [cytosol] => 5-hydroxy-fluvastatin-glucuronide [extracellular] | several | - | - | 8104114, 11368292 Closed in the default model.
MAR12425: conversion of 6-beta-carboxy simvastatin lactone to acid form | H2O + 6'-beta-carboxy-simvastatin-lactone form => H+ + 6'-beta-carboxy-simvastatin-acid form | cytosol | 3.1.1.2 | PON3 | 1976071, 9321523 Closed in the default model.
MAR12426: efflux of 6-beta-carboxy-simvastatin-acid form into bile | ATP [cytosol] + H2O [cytosol] + 6'-beta-carboxy-simvastatin-acid form [cytosol] => ADP [cytosol] + H+ [cytosol] + Pi [cytosol] + 6'-beta-carboxy-simvastatin-acid form [extracellular] | several | - | - | - Closed in the default model.
MAR12433: uptake of 6-beta-hydroxy-lovastatin by hepatocytes | 6'-beta-hydroxy-lovastatin lactone form [extracellular] => 6'-beta-hydroxy-lovastatin lactone form [cytosol] | several | - | - | 16714062, 19785645 Closed in the default model.
MAR12432: conversion of lactone form of 6-beta-hydroxy-lovastatin to acid form | H2O + 6'-beta-hydroxy-lovastatin lactone form => H+ + 6'-beta-hydroxy-lovastatin-acid form | cytosol | 3.1.1.2 | PON3 | 7905377 Closed in the default model.
MAR12753: acid catalyzed rearrangement of 6-beta-hydroxy-lovastatin-acid form | 6'-beta-hydroxy-lovastatin-acid form => 3'-hydroxy-iso-delta-4',5'-hydroxy acid form of lovastatin | cytosol | - | - | 7905377 Closed in the default model.
MAR12754: release of 3-hydroxy-iso-delta-4,5-hydroxy acid form of lovastatin into bile | ATP [cytosol] + H2O [cytosol] + 3'-hydroxy-iso-delta-4',5'-hydroxy acid form of lovastatin [cytosol] => ADP [cytosol] + H+ [cytosol] + Pi [cytosol] + 3'-hydroxy-iso-delta-4',5'-hydroxy acid form of lovastatin [extracellular] | several | - | ABCB1 | - Closed in the default model.
MAR12434: conversion of 6-beta-hydroxy-methyl simvastatin lactone to acid form | H2O + 6'-beta-hydroxy-methyl-simvastatin-lactone form => H+ + 6'-beta-hydroxy-methyl-simvastatin-acid form | cytosol | 3.1.1.2 | PON3 | 1976071, 9321523 Closed in the default model.
MAR12435: efflux of 6-beta-hydroxy-methyl-simvastatin-acid into bile | ATP [cytosol] + H2O [cytosol] + 6'-beta-hydroxy-methyl-simvastatin-acid form [cytosol] => ADP [cytosol] + H+ [cytosol] + Pi [cytosol] + 6'-beta-hydroxy-methyl-simvastatin-acid form [extracellular] | several | - | - | - Closed in the default model.
MAR12442: uptake of 6-exomethylene-lovastatin by hepatocytes | 6'-exomethylene-lovastatin lactone form [extracellular] => 6'-exomethylene-lovastatin lactone form [cytosol] | several | - | - | 16714062, 19785645 Closed in the default model.
MAR12440: conversion of lactone form of 6-exomethylene-lovastatin to acid form | H2O + 6'-exomethylene-lovastatin lactone form => H+ + 6'-exomethylene-lovastatin-acid form | cytosol | 3.1.1.2 | PON3 | 9929499, 15772423, 1929403 Closed in the default model.
MAR12441: release of 6-exomethylene-lovastatin-acid form into bile | ATP [cytosol] + H2O [cytosol] + 6'-exomethylene-lovastatin-acid form [cytosol] => ADP [cytosol] + H+ [cytosol] + Pi [cytosol] + 6'-exomethylene-lovastatin-acid form [extracellular] | several | - | ABCB1 | - Closed in the default model.
MAR12445: exit of 6-hydroxy-fluvastatin-glucuronide into hepatic vein for excretion in urine | 6-hydroxy-fluvastatin-glucuronide [cytosol] => 6-hydroxy-fluvastatin-glucuronide [extracellular] | several | - | - | 8104114, 11368292 Closed in the default model.
MAR12447: efflux of 6-hydroxy-fluvastatin into bile for excretion into faeces | ATP [cytosol] + H2O [cytosol] + 6-hydroxy-fluvastatin [cytosol] => ADP [cytosol] + H+ [cytosol] + Pi [cytosol] + 6-hydroxy-fluvastatin [extracellular] | several | - | - | - Closed in the default model.
MAR12457: oxidation of 3-alpha-iso-pravastatin to 7-hydroxy-3-alpha-iso-pravastatin in hepatocytes | H+ + NADPH + O2 + 3-alpha-iso-pravastatin => H2O + NADP+ + 7-hydroxy-3-alpha-iso-pravastatin | endoplasmic reticulum | 1.14.13.- | CYP3A4 | 9929499, 1680649, 9804052, 11192474 Closed in the default model.
MAR12925: 7HPVSitr | 7-hydroxy-3-alpha-iso-pravastatin [endoplasmic reticulum] => 7-hydroxy-3-alpha-iso-pravastatin [cytosol] | several | - | - | - Closed in the default model.
MAR12458: efflux of 7-hydroxy-3-alpha-iso-pravastatin into bile | ATP [cytosol] + H2O [cytosol] + 7-hydroxy-3-alpha-iso-pravastatin [cytosol] => ADP [cytosol] + H+ [cytosol] + Pi [cytosol] + 7-hydroxy-3-alpha-iso-pravastatin [extracellular] | several | - | ABCC2 or ABCB11 or ABCG2 | 16714062, 17177112 Closed in the default model.
MAR12459: exit of 7-hydroxy-3-alpha-iso-pravastatin into hepatic vein | 7-hydroxy-3-alpha-iso-pravastatin [cytosol] => 7-hydroxy-3-alpha-iso-pravastatin [extracellular] | several | - | - | 1680649, 11192473, 9804052, 16714062, 18563955 Closed in the default model.
MAR12460: uptake of allopurinol by the enterocytes | H+ [extracellular] + allopurinol [extracellular] => H+ [cytosol] + allopurinol [cytosol] | several | - | SLC28A3 | 17655371 Closed in the default model.
MAR12472: oxidation of allopurinol to oxypurinol in hepatocytes | H2O + O2 + allopurinol => H2O2 + oxypurinol | cytosol | 1.17.3.2, 1.2.3.1 | AOX1 or XDH | 17655371
MAR12802: conjugation of oxypurinol to oxypurinol-1-riboside | oxypurinol + udp-ribose => H+ + UDP + oxypurinol-1-riboside | cytosol | - | - | 17655371 Closed in the default model.
MAR12804: release of oxypurinol-1-riboside into hepatic vein | oxypurinol-1-riboside [cytosol] => oxypurinol-1-riboside [extracellular] | several | - | - | 17655371 Closed in the default model.
MAR12803: conjugation of oxypurinol to oxypurinol-7-riboside | oxypurinol + udp-ribose => H+ + UDP + oxypurinol-7-riboside | cytosol | - | - | 17655371 Closed in the default model.
MAR12805: release of oxypurinol-7-riboside into hepatic vein | oxypurinol-7-riboside [cytosol] => oxypurinol-7-riboside [extracellular] | several | - | - | 17655371 Closed in the default model.
MAR12807: release of oxypurinol into portal blood | H+ [cytosol] + oxypurinol [cytosol] <=> H+ [extracellular] + oxypurinol [extracellular] | several | - | - | 17655371
MAR12806: uptake of oxypurinol by hepatocytes | oxypurinol [extracellular] => oxypurinol [cytosol] | several | - | SLC22A7 | 17655371 Closed in the default model.
MAR12473: uptake of allopurinol by the hepatocytes | allopurinol [extracellular] <=> allopurinol [cytosol] | several | - | SLC22A7 | 17655371
MAR12471: uptake of allopurinol by the enterocytes | Na+ [extracellular] + allopurinol [extracellular] => Na+ [cytosol] + allopurinol [cytosol] | several | - | SLC28A2 or SLC28A1 or SLC28A3 | 14625347, 17722647 Closed in the default model.
MAR12480: efflux of AM1Ac-cyclosporine into hepatic vein | AM1Ac (cyclosporine) [cytosol] => AM1Ac (cyclosporine) [extracellular] | several | - | - | 1788988, 8361996, 8595701, 3276417 Closed in the default model.
MAR12496: efflux of AM1c-glucuronide into bile | ATP [cytosol] + H2O [cytosol] + AM1c-glucuronide (cyclosporine) [cytosol] => ADP [cytosol] + H+ [cytosol] + Pi [cytosol] + AM1c-glucuronide (cyclosporine) [extracellular] | several | - | - | 8361996, 8595701, 3276417, 1788988 Closed in the default model.
MAR12526: release of S-carboxy ibuprofen glucuronide into hepatic vein | S-carboxy ibuprofen glucuronide [cytosol] => S-carboxy ibuprofen glucuronide [extracellular] | several | - | - | 9515184 Closed in the default model.
MAR12561: de-lactonization of cerivastatin-M31 to cerivastatin-M23 in hepatocytes | H+ + H2O + SAH + cerivastatin-M31 => SAM + cerivastatin-M23 | cytosol | - | - | 9172950, 11950779, 15801541 Closed in the default model.
MAR12545: efflux of cerivastatin-M23 into bile | ATP [cytosol] + H2O [cytosol] + cerivastatin-M23 [cytosol] => ADP [cytosol] + H+ [cytosol] + Pi [cytosol] + cerivastatin-M23 [extracellular] | several | - | ABCG2 | - Closed in the default model.
MAR12546: exit of cerivastatin-M23 into hepatic vein | cerivastatin-M23 [cytosol] => cerivastatin-M23 [extracellular] | several | - | - | 10976657 Closed in the default model.
MAR12563: exit of deoxy-fluvastatin-dinor into hepatic vein for excretion in urine | deoxy-fluvastatin-dinor [cytosol] => deoxy-fluvastatin-dinor [extracellular] | several | - | - | 8104114, 11368292 Closed in the default model.
MAR12565: efflux of N-desisopropyl-fluvastatin into bile for excretion into faeces | ATP [cytosol] + H2O [cytosol] + N-desisopropyl-fluvastatin [cytosol] => ADP [cytosol] + H+ [cytosol] + Pi [cytosol] + N-desisopropyl-fluvastatin [extracellular] | several | - | - | - Closed in the default model.
MAR12573: efflux of 31-O-Desmethyl,19-Hydroxy,37, 39-Epoxy-tacrolimus into bile | ATP [cytosol] + H2O [cytosol] + 31-O-Desmethyl,19-Hydroxy,37, 39-Epoxy-tacrolimus [cytosol] => ADP [cytosol] + H+ [cytosol] + Pi [cytosol] + 31-O-Desmethyl,19-Hydroxy,37, 39-Epoxy-tacrolimus [extracellular] | several | - | - | 10348790, 17965516, 12190331, 7534100 Closed in the default model.
MAR12574: exit of 31-O-Desmethyl,19-Hydroxy,37, 39-Epoxy-tacrolimus into hepatic vein | 31-O-Desmethyl,19-Hydroxy,37, 39-Epoxy-tacrolimus [cytosol] => 31-O-Desmethyl,19-Hydroxy,37, 39-Epoxy-tacrolimus [extracellular] | several | - | - | 10348790, 17965516, 12190331, 7534100 Closed in the default model.
MAR12722: exit of des-isopropyl-dihydro-fluvastatin-tetranor-glucuronide into hepatic vein for excretion in urine | des-isopropyl-dihydro-fluvastatin-tetranor-glucuronide [cytosol] => des-isopropyl-dihydro-fluvastatin-tetranor-glucuronide [extracellular] | several | - | - | 8104114, 11368292 Closed in the default model.
MAR12723: exit of des-isopropyl-dihydro-fluvastatin-tetranor into hepatic vein for excretion in urine | des-isopropyl-dihydro-fluvastatin-tetranor [cytosol] => des-isopropyl-dihydro-fluvastatin-tetranor [extracellular] | several | - | - | 8104114, 11368292 Closed in the default model.
MAR12729: efflux of glucuronide-conjugate of 3-methoxy-acetaminophen into hepatic vein | ATP [cytosol] + H2O [cytosol] + glucuronide-conjugate of 3-methoxy-acetaminophen [cytosol] => ADP [cytosol] + H+ [cytosol] + Pi [cytosol] + glucuronide-conjugate of 3-methoxy-acetaminophen [extracellular] | several | - | - | 1026559, 11215692 Closed in the default model.
MAR12733: efflux of glucuronide-thiomethyl-acetaminophen conjugate into hepatic vein | ATP [cytosol] + H2O [cytosol] + glucuronide-thiomethyl-acetaminophen conjugate [cytosol] => ADP [cytosol] + H+ [cytosol] + Pi [cytosol] + glucuronide-thiomethyl-acetaminophen conjugate [extracellular] | several | - | - | 1026559, 11215692 Closed in the default model.
MAR12742: uptake of ibuprofen-R into hepatocytes | urate [cytosol] + ibuprofen-R [extracellular] => urate [extracellular] + ibuprofen-R [cytosol] | several | - | - | 9918568, 21389119, 10462545, 18309312, 12883891 Closed in the default model.
MAR12737: thioesterification of ibuprofen_R in hepatocytes | ATP + CoA + ibuprofen-R => AMP + PPi + ibuprofen-CoA-R form | cytosol | 6.2.1.3 | ACSL1 | 10725307, 1859831, 8381432, 18988084 Closed in the default model.
MAR12741: chiral conversion of R to S form of iburpofen in hepatocytes | ibuprofen-CoA-R form => ibuprofen-CoA-S form | cytosol | 5.1.99.4 | AMACR | 8381432, 19949916 Closed in the default model.
MAR12744: hydrolysis of ibuprofen-CoA in hepatocytes | H2O + ibuprofen-CoA-S form => CoA + H+ + ibuprofen-S | cytosol | 3.1.2.2, 3.1.2.27, 3.1.2.- | ACOT8 or ACOT2 or ACOT11 or ACOT4 | 9299485 Closed in the default model.
MAR12750: biliary excretion of ibuprofen from hepatocytes | ATP [cytosol] + H2O [cytosol] + ibuprofen-S [cytosol] => ADP [cytosol] + H+ [cytosol] + Pi [cytosol] + ibuprofen-S [extracellular] | several | - | - | 20032540 Closed in the default model.
MAR12751: uptake of ibuprofen-S into hepatocytes | urate [cytosol] + ibuprofen-S [extracellular] => urate [extracellular] + ibuprofen-S [cytosol] | several | - | - | 9918568, 21389119, 10462545, 18309312, 12883891 Closed in the default model.
MAR12956: IBUP_Sitr | ibuprofen-S [cytosol] => ibuprofen-S [endoplasmic reticulum] | several | - | - | - Closed in the default model.
MAR12736: glucuronidation of ibuprofen in hepatocytes | UDP-glucuronate + ibuprofen-S => UDP + ibuprofen acyl glucuronide | endoplasmic reticulum | 2.4.1.17 | UGT2B7 or UGT1A9 or UGT1A3 | 21862693, 11154740, 10836148, 20926620 Closed in the default model.
MAR12957: IBUPGLUCitr | ibuprofen acyl glucuronide [endoplasmic reticulum] => ibuprofen acyl glucuronide [cytosol] | several | - | - | - Closed in the default model.
MAR12735: release of iboprofen acyl glucuronides into the portal blood | ATP [cytosol] + H2O [cytosol] + ibuprofen acyl glucuronide [cytosol] => ADP [cytosol] + H+ [cytosol] + Pi [cytosol] + ibuprofen acyl glucuronide [extracellular] | several | - | - | 19889793 Closed in the default model.
MAR12734: uptake of ibuprofen acyl glucuronide into hepatocytes | ibuprofen acyl glucuronide [extracellular] => ibuprofen acyl glucuronide [cytosol] | several | - | - | - Closed in the default model.
MAR12746: oxidation of S-ibuprofen to 1-hydroxy ibuprofen | H+ + NADPH + O2 + ibuprofen-S => H2O + NADP+ + 1-hydroxy S-ibuprofen | endoplasmic reticulum | 1.14.13.- | CYP2C9 | 12296989 Closed in the default model.
MAR12333: glucuronidation of 1-hydroxy ibuprofen | UDP-glucuronate + 1-hydroxy S-ibuprofen => UDP + 1-hydroxy S-ibuprofen-glucuronide | endoplasmic reticulum | 2.4.1.17 | UGT2B7 or UGT1A9 or UGT1A3 | 9515184 Closed in the default model.
MAR12882: 1HIBUPGLUitr | 1-hydroxy S-ibuprofen-glucuronide [endoplasmic reticulum] => 1-hydroxy S-ibuprofen-glucuronide [cytosol] | several | - | - | - Closed in the default model.
MAR12332: release of 1-hydroxy S-ibuprofen-glucuronide into hepatic vein | 1-hydroxy S-ibuprofen-glucuronide [cytosol] => 1-hydroxy S-ibuprofen-glucuronide [extracellular] | several | - | - | 9515184 Closed in the default model.
MAR12881: 1HIBUP_Sitr | 1-hydroxy S-ibuprofen [endoplasmic reticulum] => 1-hydroxy S-ibuprofen [cytosol] | several | - | - | - Closed in the default model.
MAR12334: release of 1-hydroxy-ibuprofen into hepatic vein | 1-hydroxy S-ibuprofen [cytosol] => 1-hydroxy S-ibuprofen [extracellular] | several | - | - | 9515184 Closed in the default model.
MAR12747: oxidation of S-ibuprofen to 2-hydroxy-ibuprofen in heaptocytes | H+ + NADPH + O2 + ibuprofen-S => H2O + NADP+ + 2-hydroxy-S-ibuprofen | endoplasmic reticulum | 1.14.13.-, 1.14.14.1 | CYP2C9 or CYP2C8 or CYP3A4 or CYP2C19 | 9296349, 12296989, 18787056 Closed in the default model.
MAR12355: glucuronidation of S-2-hydroxy ibuprofen | UDP-glucuronate + 2-hydroxy-S-ibuprofen => UDP + 2-hydroxy S-ibuprofen-glucuronide | endoplasmic reticulum | 2.4.1.17 | UGT2B7 or UGT1A9 or UGT1A3 | 9515184 Closed in the default model.
MAR12888: 2HIBUPGLUC_Sitr | 2-hydroxy S-ibuprofen-glucuronide [endoplasmic reticulum] => 2-hydroxy S-ibuprofen-glucuronide [cytosol] | several | - | - | - Closed in the default model.
MAR12353: release of 2-hydroxy S-ibuprofen-glucuronide into hepatic vein | 2-hydroxy S-ibuprofen-glucuronide [cytosol] => 2-hydroxy S-ibuprofen-glucuronide [extracellular] | several | - | - | 9515184 Closed in the default model.
MAR12887: 2HIBUP_Sitr | 2-hydroxy-S-ibuprofen [endoplasmic reticulum] => 2-hydroxy-S-ibuprofen [cytosol] | several | - | - | - Closed in the default model.
MAR12356: release of S-2-hydroxy-ibuprofen into hepatic vein | 2-hydroxy-S-ibuprofen [cytosol] => 2-hydroxy-S-ibuprofen [extracellular] | several | - | - | 9515184 Closed in the default model.
MAR12748: oxidation of S-ibuprofen to 3-hydroxy-ibuprofen in heaptocytes | H+ + NADPH + O2 + ibuprofen-S => H2O + NADP+ + 3-hydroxy S-ibuprofen | endoplasmic reticulum | 1.14.13.-, 1.14.14.1 | CYP2C9 or CYP2C8 or CYP3A4 or CYP2C19 | 9296349, 18787056 Closed in the default model.
MAR12367: glucuronidation of S-3-hydroxy ibuprofen | UDP-glucuronate + 3-hydroxy S-ibuprofen => UDP + 3-hydroxy S-ibuprofen-glucuronide | endoplasmic reticulum | 2.4.1.17 | UGT2B7 or UGT1A9 or UGT1A3 | 9515184 Closed in the default model.
MAR12892: 3HIBUPGLUC_Sitr | 3-hydroxy S-ibuprofen-glucuronide [endoplasmic reticulum] => 3-hydroxy S-ibuprofen-glucuronide [cytosol] | several | - | - | - Closed in the default model.
MAR12365: release of 3-hydroxy S-ibuprofen-glucuronide into hepatic vein | 3-hydroxy S-ibuprofen-glucuronide [cytosol] => 3-hydroxy S-ibuprofen-glucuronide [extracellular] | several | - | - | 9515184 Closed in the default model.
MAR13022: 3HIBUP_Sitr | 3-hydroxy S-ibuprofen [endoplasmic reticulum] => 3-hydroxy S-ibuprofen [cytosol] | several | - | - | - Closed in the default model.
MAR12368: release of S-3-hydroxy-ibuprofen into hepatic vein | 3-hydroxy S-ibuprofen [cytosol] => 3-hydroxy S-ibuprofen [extracellular] | several | - | - | 9515184 Closed in the default model.
MAR12749: oxidation of S-3-hydroxy ibuprofen to S-carboxy ibuprofen | O2 + 3-hydroxy S-ibuprofen => H+ + H2O + S-carboxy ibuprofen | cytosol | 1.14.13.- | CYP2C9 | 9515184, 12296989, 9296349 Closed in the default model.
MAR12529: release of S-carboxy ibuprofen into hepatic vein | S-carboxy ibuprofen [cytosol] => S-carboxy ibuprofen [extracellular] | several | - | - | 9515184 Closed in the default model.
MAR12936: CARIBUP_Sitr | S-carboxy ibuprofen [cytosol] => S-carboxy ibuprofen [endoplasmic reticulum] | several | - | - | - Closed in the default model.
MAR12528: glucuronidation of S-carboxy ibuprofen | UDP-glucuronate + S-carboxy ibuprofen => UDP + S-carboxy ibuprofen glucuronide | endoplasmic reticulum | 2.4.1.17 | UGT2B7 or UGT1A9 or UGT1A3 | 9515184 Closed in the default model.
MAR12752: passive diffusion of ibuprofen_S | ibuprofen-S [extracellular] => ibuprofen-S [cytosol] | several | - | - | 20726987 Closed in the default model.
MAR12745: taurine conjugation of S-ibuprofen | taurine + ibuprofen-CoA-S form => CoA + H+ + taurine conjugate of S-ibuprofen | cytosol | - | - | - Closed in the default model.
MAR12853: release of taurine conjugate of S-ibuprofen into hepatic vein | taurine conjugate of S-ibuprofen [cytosol] => taurine conjugate of S-ibuprofen [extracellular] | several | - | - | 9515184 Closed in the default model.
MAR12955: IBUP_Ritr | ibuprofen-R [cytosol] => ibuprofen-R [endoplasmic reticulum] | several | - | - | - Closed in the default model.
MAR12738: oxidation of R-ibuprofen to 2-hydroxy-ibuprofen in heaptocytes | H+ + NADPH + O2 + ibuprofen-R => H2O + NADP+ + 2-hydroxy-R-ibuprofen | endoplasmic reticulum | 1.14.13.-, 1.14.14.1 | CYP2C9 or CYP2C8 or CYP3A4 or CYP2C19 | 9296349, 18787056 Closed in the default model.
MAR12886: 2HIBUP_Ritr | 2-hydroxy-R-ibuprofen [endoplasmic reticulum] => 2-hydroxy-R-ibuprofen [cytosol] | several | - | - | - Closed in the default model.
MAR12354: release of R-2-hydroxy-ibuprofen into hepatic vein | 2-hydroxy-R-ibuprofen [cytosol] => 2-hydroxy-R-ibuprofen [extracellular] | several | - | - | 9515184 Closed in the default model.
MAR12739: oxidation of R-ibuprofen to 3-hydroxy-ibuprofen in heaptocytes | H+ + NADPH + O2 + ibuprofen-R => H2O + NADP+ + 3-hydroxy R-ibuprofen | endoplasmic reticulum | 1.14.13.-, 1.14.14.1 | CYP2C9 or CYP2C8 or CYP3A4 or CYP2C19 | 9296349, 18787056 Closed in the default model.
MAR12891: 3HIBUP_Ritr | 3-hydroxy R-ibuprofen [endoplasmic reticulum] => 3-hydroxy R-ibuprofen [cytosol] | several | - | - | - Closed in the default model.
MAR12366: release of R-3-hydroxy-ibuprofen into hepatic vein | 3-hydroxy R-ibuprofen [cytosol] => 3-hydroxy R-ibuprofen [extracellular] | several | - | - | 9515184 Closed in the default model.
MAR12740: oxidation of R-3-hydroxy ibuprofen to R-carboxy ibuprofen | O2 + 3-hydroxy R-ibuprofen => H+ + H2O + R-carboxy ibuprofen | cytosol | 1.14.13.- | CYP2C9 | 9515184, 12296989, 9296349 Closed in the default model.
MAR12527: release of R-carboxy ibuprofen into hepatic vein | R-carboxy ibuprofen [cytosol] => R-carboxy ibuprofen [extracellular] | several | - | - | 9515184 Closed in the default model.
MAR12743: passive diffusion of ibuprofen_R | ibuprofen-R [extracellular] => ibuprofen-R [cytosol] | several | - | - | 20726987 Closed in the default model.
MAR12755: uptake of Losartan-E3174 into hepatocytes via diffusion | Losartan-E3174/ losartan-M6 [extracellular] => Losartan-E3174/ losartan-M6 [cytosol] | several | - | - | 16029066 Closed in the default model.
MAR12759: efflux of Losartan-N1-glucuronide into hepatic vein | Losartan-N1-glucuronide [cytosol] => Losartan-N1-glucuronide [extracellular] | several | - | - | 9918907, 16029066, 9518174, 1352222 Closed in the default model.
MAR12762: efflux of Losartan-M1 into hepatic vein | Losartan-M1 [cytosol] => Losartan-M1 [extracellular] | several | - | - | 9918907, 16029066, 9518174, 1352222 Closed in the default model.
MAR12764: efflux of Losartan-M2 into hepatic vein | Losartan-M2 [cytosol] => Losartan-M2 [extracellular] | several | - | - | 9918907, 16029066, 9518174, 1352222 Closed in the default model.
MAR12766: efflux of Losartan-M4 (glucuronide derivative) into hepatic vein | Losartan-M4 (glucuronide derivative) [cytosol] => Losartan-M4 (glucuronide derivative) [extracellular] | several | - | - | 9918907, 16029066, 9518174, 1352222 Closed in the default model.
MAR12768: efflux of Losartan-M5 into hepatic vein | Losartan-M5 [cytosol] => Losartan-M5 [extracellular] | several | - | - | 9918907, 16029066, 9518174, 1352222 Closed in the default model.
MAR12769: uptake of Losartan-N2-glucuronide / Losartan-M7 into hepatocytes via diffusion | Losartan-N2-glucuronide / Losartan-M7 [extracellular] => Losartan-N2-glucuronide / Losartan-M7 [cytosol] | several | - | - | 16029066 Closed in the default model.
MAR12793: efflux of N-desmethyl-rosuvastatin into bile | ATP [cytosol] + H2O [cytosol] + N-desmethyl-rosuvastatin [cytosol] => ADP [cytosol] + H+ [cytosol] + Pi [cytosol] + N-desmethyl-rosuvastatin [extracellular] | several | - | ABCG2 | - Closed in the default model.
MAR12801: oxidation of nifepine to nitropyridine metabolite in hepatocytes | NADP+ + nifedipine => H+ + NADPH + Nitropyridine metabolite of nifedipine | cytosol | - | - | 3203042, 12814972, 3609112 Closed in the default model.
MAR12799: exit of nitropyridine metabolite of nifedipine into portal vein | Nitropyridine metabolite of nifedipine [cytosol] => Nitropyridine metabolite of nifedipine [extracellular] | several | - | - | 3203042 Closed in the default model.
MAR12971: NFDNPYitr | Nitropyridine metabolite of nifedipine [cytosol] => Nitropyridine metabolite of nifedipine [endoplasmic reticulum] | several | - | - | - Closed in the default model.
MAR12796: demethylation of nitropyridine metabolite of nifedipine in hepatocytes | SAH + Nitropyridine metabolite of nifedipine => SAM + acid metabolite of nifedipine | endoplasmic reticulum | - | - | 3203042, 12814972, 3609112 Closed in the default model.
MAR12794: oxidation of acid metabolite of nifedipine in hepatocytes | H+ + NADPH + O2 + acid metabolite of nifedipine => H2O + NADP+ + hydroxy metabolite of nifedipine | endoplasmic reticulum | 1.14.13.-, 1.14.14.1 | CYP3A5 or CYP3A4 | 3203042, 12814972, 3609112 Closed in the default model.
MAR12972: NFDOHitr | hydroxy metabolite of nifedipine [endoplasmic reticulum] => hydroxy metabolite of nifedipine [cytosol] | several | - | - | - Closed in the default model.
MAR12797: lactonization of hydroxy metabolite of nifedipine in hepatocytes | H+ + hydroxy metabolite of nifedipine => H2O + lactone form of nifedipine | cytosol | - | - | 3203042, 12814972, 3609112 Closed in the default model.
MAR12798: exit of lactone form of nifedipine into portal vein | lactone form of nifedipine [cytosol] => lactone form of nifedipine [extracellular] | several | - | - | 3203042 Closed in the default model.
MAR12800: exit of hydroxy metabolite of nifedipine into portal vein | hydroxy metabolite of nifedipine [cytosol] => hydroxy metabolite of nifedipine [extracellular] | several | - | - | 3203042 Closed in the default model.
MAR12999: NFDACitr | acid metabolite of nifedipine [endoplasmic reticulum] => acid metabolite of nifedipine [cytosol] | several | - | - | - Closed in the default model.
MAR12795: exit of acid metabolite of nifedipine into portal vein | acid metabolite of nifedipine [cytosol] => acid metabolite of nifedipine [extracellular] | several | - | - | 3203042 Closed in the default model.
MAR12816: efflux of pitavastatin-M3 into bile | ATP [cytosol] + H2O [cytosol] + pitavastatin-M3 [cytosol] => ADP [cytosol] + H+ [cytosol] + Pi [cytosol] + pitavastatin-M3 [extracellular] | several | - | ABCG2 | - Closed in the default model.
MAR12831: efflux of rosuvastatin-5S-lactone into bile | ATP [cytosol] + H2O [cytosol] + rosuvastatin-5S-lactone [cytosol] => ADP [cytosol] + H+ [cytosol] + Pi [cytosol] + rosuvastatin-5S-lactone [extracellular] | several | - | ABCG2 | - Closed in the default model.
MAR12832: conversion of lactone to open acid form of rosuvastatin | 2 H2O + rosuvastatin-5S-lactone => 2 H+ + rosuvastatin | cytosol | 3.1.1.81 | PON3 | 14693307, 11256847, 22108655, 11950779, 15801541 Closed in the default model.
MAR12828: efflux of rosuvastatin by BCRP from the enterocytes into lumen | ATP [cytosol] + H2O [cytosol] + rosuvastatin [cytosol] => ADP [cytosol] + H+ [cytosol] + Pi [cytosol] + rosuvastatin [extracellular] | several | - | ABCG2 | - Closed in the default model.
MAR12835: uptake of rosuvastatin by enterocytes | HCO3- [cytosol] + rosuvastatin [extracellular] => HCO3- [extracellular] + rosuvastatin [cytosol] | several | - | SLCO1A2 or SLCO2B1 | - Closed in the default model.
MAR12834: exit of rosuvastatin into hepatic vein | rosuvastatin [cytosol] => rosuvastatin [extracellular] | several | - | - | 11256847, 14693307 Closed in the default model.
MAR13018: RSVitr | rosuvastatin [cytosol] => rosuvastatin [endoplasmic reticulum] | several | - | - | - Closed in the default model.
MAR12792: demethylation of rosuvastatin in hepatocytes | H+ + NADPH + O2 + 2 SAH + rosuvastatin => H2O2 + NADP+ + 2 SAM + N-desmethyl-rosuvastatin | endoplasmic reticulum | 1.14.13.- | CYP2C9 or CYP2C19 | 14693307, 11256847, 22108655 Closed in the default model.
MAR12829: glucuronidation of rosuvastatin in hepatocytes | 2 UDP-glucuronate + rosuvastatin => 2 UDP + rosuvastatin-glucuronide | endoplasmic reticulum | - | - | 14693307, 11256847, 22108655 Closed in the default model.
MAR12830: spontaneous conversion to rosuvastatin-5S-lactone in hepatocytes | rosuvastatin-glucuronide => 2 glucuronate + rosuvastatin-5S-lactone | endoplasmic reticulum | - | - | 14693307, 11256847, 22108655, 11950779, 15801541 Closed in the default model.
MAR12833: beta-glucuronidase of rosuvastatin-glucuronide in hepatocytes | 2 H2O + rosuvastatin-glucuronide => 2 glucuronate + 2 H+ + rosuvastatin | endoplasmic reticulum | - | - | 14693307, 11256847, 22108655, 11950779, 15801541 Closed in the default model.
MAR12872: efflux of thiomethyl-sulphoxide-acetaminophen-glucuronide into hepatic vein | ATP [cytosol] + H2O [cytosol] + thiomethyl-sulphoxide-acetaminophen-glucuronide [cytosol] => ADP [cytosol] + H+ [cytosol] + Pi [cytosol] + thiomethyl-sulphoxide-acetaminophen-glucuronide [extracellular] | several | - | - | 1026559, 11215692 Closed in the default model.
MAR12895: 3HPVSCOAitm | 3'-S-hydroxy-pravastatin-CoA [mitochondria] <=> 3'-S-hydroxy-pravastatin-CoA [cytosol] | several | - | - | -
MAR12896: 3HPVSCOAitx | 3'-S-hydroxy-pravastatin-CoA [cytosol] => 3'-S-hydroxy-pravastatin-CoA [peroxisome] | several | - | - | - Closed in the default model.
MAR12372: beta oxidation of 3-S-hydroxy-pravastatin-CoA to tetranor-CoA in hepatocytes, peroxisomes | 2 CoA + 2 H2O + 2 NAD+ + O2 + 3'-S-hydroxy-pravastatin-CoA => 2 acetyl-CoA + 2 H+ + 2 H2O2 + 2 NADH + 3'-S-hydroxy-pravastatin-tetranor-CoA | peroxisome | 1.3.3.6, 4.2.1.17, 1.1.1.35, 2.3.1.16 | ACAA1 or EHHADH or HSD17B4 or ACOX1 | 1680649 Closed in the default model.
MAR12898: 3HPVSTETCOAitx | 3'-S-hydroxy-pravastatin-tetranor-CoA [peroxisome] => 3'-S-hydroxy-pravastatin-tetranor-CoA [cytosol] | several | - | - | - Closed in the default model.
MAR12900: 3ISPVSitr | 3-alpha-iso-pravastatin [endoplasmic reticulum] => 3-alpha-iso-pravastatin [cytosol] | several | - | - | - Closed in the default model.
MAR12383: efflux of 3-alpha-iso-pravastatin into bile | ATP [cytosol] + H2O [cytosol] + 3-alpha-iso-pravastatin [cytosol] => ADP [cytosol] + H+ [cytosol] + Pi [cytosol] + 3-alpha-iso-pravastatin [extracellular] | several | - | ABCC2 or ABCB11 or ABCG2 | 16714062, 17177112 Closed in the default model.
MAR12385: uptake of 3-alpha-iso-pravastatin by hepatocytes | HCO3- [cytosol] + 3-alpha-iso-pravastatin [extracellular] => HCO3- [extracellular] + 3-alpha-iso-pravastatin [cytosol] | several | - | SLCO1B1 or SLCO2B1 | 17177112 Closed in the default model.
MAR12384: 3-alpha-iso-pravastatin exit into portal blood | 3-alpha-iso-pravastatin [cytosol] => 3-alpha-iso-pravastatin [extracellular] | several | - | - | 11192473 Closed in the default model.
MAR12902: 3OHACMPitr | 3-hydroxy-acetaminophen [cytosol] => 3-hydroxy-acetaminophen [endoplasmic reticulum] | several | - | - | - Closed in the default model.
MAR12911: 5OHFVSGLUitr | 5-hydroxy-fluvastatin-glucuronide [cytosol] => 5-hydroxy-fluvastatin-glucuronide [endoplasmic reticulum] | several | - | - | - Closed in the default model.